One subsystem of MAG9 (Sahak212/metabolic_models), a genome-scale metabolic model of an organism or community that the file does not name: 49 reactions and 25 genes.

- H2O + ATP -> Phosphate + H+ + ADP in the cytosol. ATP phosphohydrolase (protein-secreting) (EC 7.6.2.2, 3.6.3.44), encoded by (contig_147_pilon_pilon_147496_149415 or contig_156_pilon_pilon_112299_114344 or contig_156_pilon_pilon_21389_22435 or contig_201_pilon_pilon_627558_628850 or contig_201_pilon_pilon_138498_137776 or contig_201_pilon_pilon_605922_605179 or contig_201_pilon_pilon_557997_558641 or contig_422_pilon_pilon_108565_106874 or contig_422_pilon_pilon_52904_53878 or contig_422_pilon_pilon_51942_52946 or contig_422_pilon_pilon_47320_48843 or contig_64_pilon_pilon_244377_245303 or contig_64_pilon_pilon_104545_103130 or contig_64_pilon_pilon_458354_459112) and (contig_156_pilon_pilon_157880_158623 or contig_24_pilon_pilon_174297_173551 or contig_52_pilon_pilon_2929_3675) and contig_201_pilon_pilon_172397_175198 and contig_201_pilon_pilon_19215_17779 and contig_64_pilon_pilon_298301_296790 and contig_64_pilon_pilon_295841_294453.
- H2O + NAD -> 2 H+ + AMP + Nicotinamide ribonucleotide in the cytosol. NAD+ phosphohydrolase (EC 3.6.1.23, 3.6.1.9, 3.6.1.19), encoded by contig_64_pilon_pilon_341819_341064.
- ATP + 2'-Deoxy-5-hydroxymethylcytidine-5'-diphosphate <-> ADP + 2'-Deoxy-5-hydroxymethylcytidine-5'-triphosphate in the cytosol. ATP:2'-deoxy-5-hydroxymethylcytidine-5'-diphosphate phosphotransferase (EC 2.7.4.6), encoded by contig_64_pilon_pilon_264803_264357.
- ATP + UDP <-> ADP + UTP in the cytosol. ATP:UDP phosphotransferase (EC 2.7.4.6), encoded by contig_64_pilon_pilon_264803_264357.
- H2O + UTP -> Phosphate + H+ + UDP in the cytosol. UTP phosphohydrolase (EC 3.6.1.15), no gene assigned.
- H2O + UTP -> PPi + 2 H+ + UMP in the cytosol. Uridine triphosphate pyrophosphohydrolase (EC 3.6.1.23, 3.6.1.9, 3.6.1.19), encoded by contig_64_pilon_pilon_341819_341064.
- H2O + FAD -> 2 H+ + AMP + FMN in the cytosol. FAD nucleotidohydrolase (EC 3.6.1.23, 3.6.1.9, 3.6.1.19), encoded by contig_64_pilon_pilon_341819_341064.
- H2O + UDP-glucose -> 2 H+ + UMP + Glucose-1-phosphate in the cytosol. UDP-glucose glucophosphohydrolase (EC 3.6.1.23, 3.6.1.9, 3.6.1.19), encoded by contig_64_pilon_pilon_341819_341064.
- ATP + GDP <-> ADP + GTP in the cytosol. ATP:GDP phosphotransferase (EC 2.7.4.6), encoded by contig_64_pilon_pilon_264803_264357.
- H2O + GTP -> Phosphate + H+ + GDP in the cytosol. GTP phosphohydrolase (vesicle-releasing) (EC 3.6.1.15), no gene assigned.
- H2O + GTP -> PPi + 2 H+ + GMP in the cytosol. GTP diphosphohydrolase (diphosphate-forming) (EC 3.6.1.23, 3.6.1.9, 3.6.1.19), encoded by contig_64_pilon_pilon_341819_341064.
- H2O + 3-phosphoadenylylsulfate -> 2 H+ + Adenosine 3-5-bisphosphate + Sulfate in the cytosol. 3'-phosphoadenylyl-sulfate sulfohydrolase (EC 3.6.1.23, 3.6.1.9, 3.6.1.19), encoded by contig_64_pilon_pilon_341819_341064.
- H2O + TPP -> Phosphate + 2 H+ + Thiamine phosphate in the cytosol. Thiamin diphosphate phosphohydrolase (EC 3.6.1.15), no gene assigned.
- H2O + XTP -> PPi + 2 H+ + XMP in the cytosol. XTP pyrophosphohydrolase (EC 3.6.1.23, 3.6.1.9, 3.6.1.19), encoded by contig_64_pilon_pilon_341819_341064.
- H2O + Deamido-NAD -> 2 H+ + AMP + Nicotinate ribonucleotide in the cytosol. Deamino-NAD+ nucleotidohydrolase (EC 3.6.1.23, 3.6.1.9, 3.6.1.19), encoded by contig_64_pilon_pilon_341819_341064.
- H2O + Dephospho-CoA -> 2 H+ + AMP + Phosphopantetheine in the cytosol. Dephospho-CoA nucleotidohydrolase (EC 3.6.1.23, 3.6.1.9, 3.6.1.19), encoded by contig_64_pilon_pilon_341819_341064.
- H2O + Dinucleotide -> 2 Mononucleotide in the cytosol. Dinucleotide nucleotidohydrolase (EC 3.6.1.23, 3.6.1.9, 3.6.1.19), encoded by contig_64_pilon_pilon_341819_341064.
- H2O + XTP -> Phosphate + H+ + XDP in the cytosol. nucleoside-triphosphatase (XTP) (EC 3.6.1.15), no gene assigned.
- H2O + 6-Thioinosine-5'-triphosphate -> PPi + H+ + 6-Thioinosine 5'-monophosphate in the cytosol. inosine triphosphate pyrophosphatase (EC 3.6.1.23, 3.6.1.9, 3.6.1.19), encoded by contig_64_pilon_pilon_341819_341064.
- ATP + NDP <-> ADP + NTP in the cytosol. ATP:nucleoside-diphosphate phosphotransferase (EC 2.7.4.6), encoded by contig_64_pilon_pilon_264803_264357.
- H2O + NTP -> Phosphate + H+ + NDP in the cytosol. NTP phosphohydrolase (EC 3.6.1.15), no gene assigned.
- H2O + CTP -> Phosphate + H+ + CDP in the cytosol. CTP phosphohydrolase (EC 3.6.1.15), no gene assigned.
- ATP + CDP <-> ADP + CTP in the cytosol. ATP:CDP phosphotransferase (EC 2.7.4.6), encoded by contig_64_pilon_pilon_264803_264357.
- CDP + trdrd -> H2O + dCDP + trdox in the cytosol. 2'-Deoxycytidine diphosphate:oxidized-thioredoxin 2'-oxidoreductase (EC 1.17.4.1), no gene assigned.
- ATP + dCDP <-> ADP + dCTP in the cytosol. ATP:dCDP phosphotransferase (EC 2.7.4.6), encoded by contig_64_pilon_pilon_264803_264357.
- H2O + dCTP -> Phosphate + H+ + dCDP in the cytosol. nucleoside triphosphate phosphohydrolase (EC 3.6.1.15), no gene assigned.
- H2O + trdox + 2'-Deoxyribonucleoside diphosphate <-> trdrd + Ribonucleoside diphosphate in the cytosol. 2'-Deoxyribonucleoside diphosphate:oxidized-thioredoxin 2'-oxidoreductase (EC 1.17.4.1), no gene assigned.
- ADP + trdrd -> H2O + dADP + trdox in the cytosol. 2'-Deoxyadenosine 5'-diphosphate:oxidized-thioredoxin 2'-oxidoreductase (EC 1.17.4.1), no gene assigned.
- ATP + dADP <-> ADP + dATP in the cytosol. ATP:dADP phosphotransferase (EC 2.7.4.6), encoded by contig_64_pilon_pilon_264803_264357.
- H2O + dATP -> Phosphate + H+ + dADP in the cytosol. nucleoside triphosphate phosphohydrolase (EC 3.6.1.15), no gene assigned.
- GDP + trdrd -> H2O + dGDP + trdox in the cytosol. 2'-Deoxyguanosine 5'-diphosphate:oxidized-thioredoxin 2'-oxidoreductase (EC 1.17.4.1), no gene assigned.
- ATP + dGDP <-> ADP + dGTP in the cytosol. ATP:dGDP phosphotransferase (EC 2.7.4.6), encoded by contig_64_pilon_pilon_264803_264357.
- H2O + dGTP -> PPi + 2 H+ + dGMP in the cytosol. 2'-Deoxyguanosine 5'-triphosphate diphosphohydrolase (EC 3.6.1.23, 3.6.1.9, 3.6.1.19), encoded by contig_64_pilon_pilon_341819_341064.
- H2O + dGTP -> Phosphate + H+ + dGDP in the cytosol. nucleoside triphosphate phosphohydrolase (EC 3.6.1.15), no gene assigned.
- UDP + trdrd -> H2O + dUDP + trdox in the cytosol. 2'-Deoxyuridine 5'-diphosphate:oxidized-thioredoxin 2'-oxidoreductase (EC 1.17.4.1), no gene assigned.
- H+ + ATP + dUMP <-> ADP + dUDP in the cytosol. ATP:dUMP phosphotransferase (EC 2.7.4.12, 2.7.4.13, 2.7.4.9), encoded by contig_64_pilon_pilon_387072_386512.
- ATP + dUDP <-> ADP + dUTP in the cytosol. ATP:dUDP phosphotransferase (EC 2.7.4.6), encoded by contig_64_pilon_pilon_264803_264357.
- H2O + dUTP -> PPi + 2 H+ + dUMP in the cytosol. dUTP nucleotidohydrolase (EC 3.6.1.23, 3.6.1.9, 3.6.1.19), encoded by contig_64_pilon_pilon_341819_341064.
- 5-10-Methylenetetrahydrofolate + dUMP + FADH2 -> H+ + FAD + Tetrahydrofolate + dTMP in the cytosol. 5,10-methylenetetrahydrofolate,NADPH:dUMP C-methyltransferase (EC 2.1.1.148), encoded by contig_156_pilon_pilon_170594_171241.
- H+ + ATP + dTMP <-> ADP + dTDP in the cytosol. ATP:dTMP phosphotransferase (EC 2.7.4.12, 2.7.4.13, 2.7.4.9), encoded by contig_64_pilon_pilon_387072_386512.
- ATP + dTDP <-> ADP + TTP in the cytosol. ATP:dTDP phosphotransferase (EC 2.7.4.6), encoded by contig_64_pilon_pilon_264803_264357.
- H2O + TTP -> Phosphate + H+ + dTDP in the cytosol. NUCLEOSIDE-TRIPHOSPHATASE-RXN (EC 3.6.1.15), no gene assigned.
- H2O + dUTP -> Phosphate + H+ + dUDP in the cytosol. dUTP nucleotidohydrolase (EC 3.6.1.15), no gene assigned.
- H2O + ITP -> Phosphate + H+ + IDP in the cytosol. ITP phosphohydrolase (EC 3.6.1.15), no gene assigned.
- ATP + IDP <-> ADP + ITP in the cytosol. ATP:IDP phosphotransferase (EC 2.7.4.6), encoded by contig_64_pilon_pilon_264803_264357.
- H2O + ITP -> PPi + 2 H+ + IMP in the cytosol. Inosine 5'-triphosphate pyrophosphohydrolase (EC 3.6.1.23, 3.6.1.9, 3.6.1.19), encoded by contig_64_pilon_pilon_341819_341064.
- ATP + dIDP <-> ADP + dITP in the cytosol. ATP:dIDP phosphotransferase (EC 2.7.4.6), encoded by contig_64_pilon_pilon_264803_264357.
- H2O + dITP -> PPi + 2 H+ + dIMP in the cytosol. 2'-Deoxyinosine-5'-triphosphate pyrophosphohydrolase (EC 3.6.1.23, 3.6.1.9, 3.6.1.19), encoded by contig_64_pilon_pilon_341819_341064.
- H2O + dITP -> Phosphate + H+ + dIDP in the cytosol. nucleoside-triphosphatase (dITP) (EC 3.6.1.15), no gene assigned.

Subsystem: pyrimidine deoxyribonucleotides de novo biosynthesis III